One subsystem of SRR9206220.asm1 (Gibbons-Lab/2021_microbiome_course_data), a genome-scale metabolic model of an organism or community that the file does not name: 44 reactions and 32 genes.
The model file names no subsystems; reactions are grouped by the subsystem or pathway that their identifiers have in BiGG, VMH, KEGG or MetaCyc, so a group may be only a fragment of its pathway.

- (R)-3-Hydroxyoctanoyl-[acyl-carrier protein] => H2O + Trans-Oct-2-enoyl-[acyl-carrier protein] in the cytosol. 3-hydroxyacyl-[acyl-carrier-protein] dehydratase (n-C8:0) (EC 2.3.1.-, 2.3.1.85, 2.3.1.86, 4.2.1.58, 4.2.1.59, 4.2.1.61), encoded by k141_1707_2.
- H+ + NADH + Trans-Oct-2-enoyl-[acyl-carrier protein] => NAD+ + Octanoyl-ACP (n-C8:0ACP) in the cytosol. Enoyl-[acyl-carrier-protein] reductase (NADH) (n-C8:0) (EC 2.3.1.-), encoded by k141_1250_1.
- H2O + Octanoyl-ACP (n-C8:0ACP) => Acyl carrier protein + H+ + Octanoate (n-C8:0) in the cytosol. Fatty-acyl-ACP hydrolase (EC 3.1.2.21), no gene assigned.
- Acyl carrier protein + ATP + Tetradecenoate (n-C14:1) => AMP + Diphosphate + Cis-tetradec-7-enoyl-[acyl-carrier protein] (n-C14:1) in the cytosol. Acyl-[acyl-carrier-protein] synthetase  (n-C14:1) (EC 6.2.1.20), encoded by k141_1329_18 or k141_1762_3 or k141_569_1.
- Acyl carrier protein + ATP + Hexadecenoate (n-C16:1) => AMP + Cis-hexadec-9-enoyl-[acyl-carrier protein] (n-C16:1) + Diphosphate in the cytosol. Acyl-[acyl-carrier-protein] synthetase  (n-C16:1), encoded by k141_1329_18 or k141_1762_3 or k141_569_1.
- Acyl carrier protein + ATP + Dodecanoate (n-C12:0) => AMP + Dodecanoyl-ACP (n-C12:0ACP) + Diphosphate in the cytosol. Acyl-[acyl-carrier-protein] synthetase  (n-C12:0) (EC 6.2.1.), encoded by k141_1329_18 or k141_1762_3 or k141_569_1.
- Acyl carrier protein + ATP + Octanoate (n-C8:0) => AMP + Octanoyl-ACP (n-C8:0ACP) + Diphosphate in the cytosol. Acyl-[acyl-carrier-protein] synthetase  (n-C8:0) (EC 6.2.1.), encoded by k141_1329_18 or k141_1762_3 or k141_569_1.
- 2 D-Alanine + ATP <=> ADP + D-Alanyl-D-alanine + H+ + Phosphate in the cytosol. D-alanine-D-alanine ligase (reversible) (EC 6.3.2.4), encoded by k141_809_1.
- D-Alanyl-D-alanine + ATP + UDP-N-acetylmuramoyl-L-alanyl-D-gamma-glutamyl-meso-2,6-diaminopimelate => ADP + H+ + Phosphate + UDP-N-acetylmuramoyl-L-alanyl-D-glutamyl-meso-2,6-diaminopimeloyl-D-alanyl-D-alanine in the cytosol. UDP-N-acetylmuramoyl-L-alanyl-D-glutamyl-meso-2,6-diaminopimeloyl-D-alanyl-D-alanine synthetase (EC 6.3.2.10), encoded by k141_151_2.
- Undecaprenyl phosphate + UDP-N-acetylmuramoyl-L-alanyl-D-glutamyl-meso-2,6-diaminopimeloyl-D-alanyl-D-alanine => Undecaprenyl-diphospho-N-acetylmuramoyl-L-alanyl-D-glutamyl-meso-2,6-diaminopimeloyl-D-alanyl-D-alanine + UMP in the cytosol. Phospho-N-acetylmuramoyl-pentapeptide-transferase (meso-2,6-diaminopimelate) (EC 2.7.8.13), encoded by k141_1495_1.
- UDP-N-acetyl-D-glucosamine + Undecaprenyl-diphospho-N-acetylmuramoyl-L-alanyl-D-glutamyl-meso-2,6-diaminopimeloyl-D-alanyl-D-alanine => H+ + Undecaprenyl-diphospho-N-acetylmuramoyl-(N-acetylglucosamine)-L-ala-D-glu-meso-2,6-diaminopimeloyl-D-ala-D-ala + UDP in the cytosol. UDP-N-acetylglucosamine-N-acetylmuramyl-(pentapeptide)pyrophosphoryl-undecaprenol N-acetylglucosamine transferase (EC 2.4.1.227), encoded by k141_2262_1.
- ATP [cytosol] + CoA [cytosol] + Decanoate (n-C10:0) [periplasm] + H+ [periplasm] => AMP [cytosol] + Decanoyl-CoA (n-C10:0CoA) [cytosol] + H+ [cytosol] + Diphosphate [cytosol]. Fatty-acid-CoA ligase (decanoate transport via vectoral Co-A coupling), encoded by k141_1329_18 or k141_1340_3 or k141_1496_1 or k141_569_1.
- Decanoyl-CoA (n-C10:0CoA) + H2O => CoA + Decanoate (n-C10:0) + H+ in the cytosol. Fatty-acid-CoA thioesterase (decanoate) (EC 3.1.2.2), no gene assigned.
- ATP [cytosol] + CoA [cytosol] + Dodecanoate (n-C12:0) [periplasm] + H+ [periplasm] => AMP [cytosol] + Dodecanoyl-CoA (n-C12:0CoA) [cytosol] + H+ [cytosol] + Diphosphate [cytosol]. Fatty-acid-CoA ligase (dodecanoate transport via vectoral Co-A coupling), encoded by k141_1329_18 or k141_1340_3 or k141_1496_1 or k141_569_1.
- Dodecanoyl-CoA (n-C12:0CoA) + H2O => CoA + Dodecanoate (n-C12:0) + H+ in the cytosol. Fatty-acid-CoA thioesterase (dodecanoate) (EC 3.1.2.2), no gene assigned.
- ATP [cytosol] + CoA [cytosol] + H+ [periplasm] + Tetradecanoate (n-C14:0) [periplasm] => AMP [cytosol] + H+ [cytosol] + Diphosphate [cytosol] + Tetradecanoyl-CoA (n-C14:0CoA) [cytosol]. Fatty-acid-CoA ligase (tetradecanoate transport via vectoral Co-A coupling), encoded by k141_1329_18 or k141_1340_3 or k141_1496_1 or k141_569_1.
- H2O + Tetradecanoyl-CoA (n-C14:0CoA) => CoA + H+ + Tetradecanoate (n-C14:0) in the cytosol. Fatty-acid-CoA thioesterase (tetradecanoate) (EC 3.1.2.2), no gene assigned.
- ATP [cytosol] + CoA [cytosol] + H+ [periplasm] + Tetradecenoate (n-C14:1) [periplasm] => AMP [cytosol] + H+ [cytosol] + Diphosphate [cytosol] + Tetradecenoyl-CoA (n-C14:1CoA) [cytosol]. Fatty-acid-CoA ligase (tetradecenoate transport via vectoral Co-A coupling), encoded by k141_1329_18 or k141_1340_3 or k141_1496_1 or k141_569_1.
- H2O + Tetradecenoyl-CoA (n-C14:1CoA) => CoA + H+ + Tetradecenoate (n-C14:1) in the cytosol. Fatty-acid-CoA thioesterase (tetradecenoate), no gene assigned.
- ATP [cytosol] + CoA [cytosol] + H+ [periplasm] + Hexadecanoate (n-C16:0) [periplasm] => AMP [cytosol] + H+ [cytosol] + Palmitoyl-CoA (n-C16:0CoA) [cytosol] + Diphosphate [cytosol]. Fatty-acid-CoA ligase (hexadecanoate transport via vectoral Co-A coupling), encoded by k141_1329_18 or k141_1340_3 or k141_1496_1 or k141_569_1.
- H2O + Palmitoyl-CoA (n-C16:0CoA) => CoA + H+ + Hexadecanoate (n-C16:0) in the cytosol. Fatty-acid-CoA thioesterase (hexadecanoate) (EC 3.1.2.2, 3.1.2.22), no gene assigned.
- ATP [cytosol] + CoA [cytosol] + H+ [periplasm] + Hexadecenoate (n-C16:1) [periplasm] => AMP [cytosol] + H+ [cytosol] + Hexadecenoyl-CoA (n-C16:1CoA) [cytosol] + Diphosphate [cytosol]. Fatty-acid-CoA ligase (hexadecenoate transport via vectoral Co-A coupling), encoded by k141_1329_18 or k141_1340_3 or k141_1496_1 or k141_569_1.
- H2O + Hexadecenoyl-CoA (n-C16:1CoA) => CoA + H+ + Hexadecenoate (n-C16:1) in the cytosol. Fatty-acid-CoA thioesterase (hexadecenoate), no gene assigned.
- ATP [cytosol] + CoA [cytosol] + H+ [periplasm] + Octadecanoate (n-C18:0) [periplasm] => AMP [cytosol] + H+ [cytosol] + Diphosphate [cytosol] + Stearoyl-CoA (n-C18:0CoA) [cytosol]. Fatty-acid-CoA ligase (octadecanoate transport via vectoral Co-A coupling), encoded by k141_1329_18 or k141_1340_3 or k141_1496_1 or k141_569_1.
- ATP [cytosol] + CoA [cytosol] + H+ [periplasm] + Octadecenoate (n-C18:1) [periplasm] => AMP [cytosol] + H+ [cytosol] + Octadecenoyl-CoA (n-C18:1CoA) [cytosol] + Diphosphate [cytosol]. Fatty-acid-CoA ligase (octadecenoate transport via vectoral Co-A coupling), encoded by k141_1329_18 or k141_1340_3 or k141_1496_1 or k141_569_1.
- H2O + Octadecenoyl-CoA (n-C18:1CoA) => CoA + H+ + Octadecenoate (n-C18:1) in the cytosol. Fatty-acid-CoA thioesterase (octadecenoate), no gene assigned.
- ATP [cytosol] + CoA [cytosol] + H+ [periplasm] + Hexanoate (n-C6:0) [periplasm] => AMP [cytosol] + H+ [cytosol] + Hexanoyl-CoA (n-C6:0CoA) [cytosol] + Diphosphate [cytosol]. Fatty-acid-CoA ligase (hexanoate transport via vectoral Co-A coupling), encoded by k141_1329_18 or k141_1340_3 or k141_1496_1 or k141_569_1.
- H2O + Hexanoyl-CoA (n-C6:0CoA) => CoA + H+ + Hexanoate (n-C6:0) in the cytosol. Fatty-acid-CoA thioesterase (hexanoate), no gene assigned.
- ATP [cytosol] + CoA [cytosol] + H+ [periplasm] + Octanoate (n-C8:0) [periplasm] => AMP [cytosol] + H+ [cytosol] + Octanoyl-CoA (n-C8:0CoA) [cytosol] + Diphosphate [cytosol]. Fatty-acid-CoA ligase (octanoate transport via vectoral Co-A coupling), encoded by k141_1329_18 or k141_1340_3 or k141_1496_1 or k141_569_1.
- Acetyl-CoA + D-Glucosamine 1-phosphate => N-Acetyl-D-glucosamine 1-phosphate + CoA + H+ in the cytosol. Glucosamine-1-phosphate N-acetyltransferase (EC 2.3.1.157, 2.3.1.4), encoded by k141_1158_2 or k141_2331_1 or k141_2568_3.
- N-Acetyl-D-glucosamine 1-phosphate + H+ + UTP => Diphosphate + UDP-N-acetyl-D-glucosamine in the cytosol. UDP-N-acetylglucosamine diphosphorylase (EC 2.7.7.23), encoded by k141_1158_2 or k141_2331_1 or k141_2568_3.
- Phosphoenolpyruvate + UDP-N-acetyl-D-glucosamine => Phosphate + UDP-N-acetyl-3-O-(1-carboxyvinyl)-D-glucosamine in the cytosol. UDP-N-acetylglucosamine 1-carboxyvinyltransferase (EC 2.5.1.7), encoded by k141_1224_5 or k141_1509_1.
- H+ + NADPH + UDP-N-acetyl-3-O-(1-carboxyvinyl)-D-glucosamine => NADP+ + UDP-N-acetylmuramate in the cytosol. UDP-N-acetylenolpyruvoylglucosamine reductase (EC 1.3.1.98), encoded by k141_2011_2.
- L-Alanine + ATP + UDP-N-acetylmuramate => ADP + H+ + Phosphate + UDP-N-acetylmuramoyl-L-alanine in the cytosol. UDP-N-acetylmuramoyl-L-alanine synthetase (EC 6.3.2.8), encoded by k141_2262_3 or k141_2632_1.
- ATP + D-Glutamate + UDP-N-acetylmuramoyl-L-alanine => ADP + H+ + Phosphate + UDP-N-acetylmuramoyl-L-alanyl-D-glutamate in the cytosol. UDP-N-acetylmuramoyl-L-alanyl-D-glutamate synthetase (EC 6.3.2.9), encoded by k141_2262_3.
- Meso-2,6-Diaminoheptanedioate + ATP + UDP-N-acetylmuramoyl-L-alanyl-D-glutamate => ADP + H+ + Phosphate + UDP-N-acetylmuramoyl-L-alanyl-D-gamma-glutamyl-meso-2,6-diaminopimelate in the cytosol. UDP-N-acetylmuramoyl-L-alanyl-D-glutamyl-meso-2,6-diaminopimelate synthetase (EC 6.3.2.13), encoded by k141_1374_1.
- D-Glucose 1-phosphate + H+ + UTP => Diphosphate + UDPglucose in the cytosol. UTP-glucose-1-phosphate uridylyltransferase (irreversible) (EC 2.7.7.64, 2.7.7.9), encoded by k141_1249_2 or k141_2331_1.
- D-Fructose 6-phosphate + L-Glutamine => D-Glucosamine 6-phosphate + L-Glutamate in the cytosol. Glutamine-fructose-6-phosphate transaminase (EC 2.6.1.16), encoded by k141_1569_2 or k141_1569_3 or k141_241_1.
- D-Glucosamine 1-phosphate <=> D-Glucosamine 6-phosphate in the cytosol. Phosphoglucosamine mutase (EC 5.4.2.10), encoded by k141_631_2 or k141_677_3.
- D-Glutamate <=> L-Glutamate in the cytosol. Glutamate racemase (EC 5.1.1.3), encoded by k141_1581_4 or k141_63_1.
- GDP + H+ + D-Mannose 1-phosphate => GDP-D-mannose + Phosphate in the cytosol. Mannose-1-phosphate guanylyltransferase (GDP) (EC 2.7.7.22), encoded by k141_1249_2 or k141_1496_2.
- H2O + 1D-myo-Inositol 1-phosphate => Myo-Inositol + Phosphate in the cytosol. Myo-inositol 1-phosphatase (EC 3.1.3.25), encoded by k141_468_2.
- H2O + Undecaprenyl diphosphate => H+ + Phosphate + Undecaprenyl phosphate in the cytosol. Undecaprenyl-diphosphatase, encoded by k141_2637_5 or k141_668_9.
- H2O + Undecaprenyl diphosphate => H+ + Phosphate + Undecaprenyl phosphate in the extracellular space. Undecaprenyl-diphosphatase (periplasm), encoded by k141_2637_5.

Genes: k141_1707_2, k141_1329_18, k141_1762_3, k141_569_1, k141_809_1, k141_1250_1, k141_1340_3, k141_1496_1, k141_1158_2, k141_2331_1, k141_2568_3, k141_1249_2, k141_1569_2, k141_1569_3, k141_241_1, k141_1581_4, k141_63_1, k141_1496_2, k141_468_2, k141_1495_1, k141_631_2, k141_677_3, k141_1374_1, k141_1224_5, k141_1509_1, k141_2262_1, k141_2262_3, k141_2632_1, k141_2011_2, k141_2637_5, k141_668_9, k141_151_2

Subsystem: Cell Envelope Biosynthesis